blankName (saracardoso/Metabolic_Models): Transport reactions (part 6 of 23)
Organism: Homo sapiens
4034 reactions and 586 genes.

739. MAR05858
   arginine [cytosol] + Na+ [extracellular] + phenylalanine [extracellular] → arginine [extracellular] + Na+ [cytosol] + phenylalanine [cytosol]
   Genes: SLC7A6
   Evidence: PMID 14770309, 14770310
   MetaNetX MNXR105854 Closed in the default model.

740. MAR05933
   arginine [extracellular] + proline [cytosol] → arginine [cytosol] + proline [extracellular]
   Genes: SLC7A9 and SLC7A6 and SLC3A1
   Evidence: PMID 14770309, 14770310
   MetaNetX MNXR105929 Closed in the default model.

741. MAR05863
   arginine [cytosol] + Na+ [extracellular] + tyrosine [extracellular] → arginine [extracellular] + Na+ [cytosol] + tyrosine [cytosol]
   Genes: SLC7A6
   Evidence: PMID 14770309, 14770310
   MetaNetX MNXR105859 Closed in the default model.

742. MAR05934
   arginine [extracellular] + asparagine [cytosol] → arginine [cytosol] + asparagine [extracellular]
   Genes: SLC7A9 and SLC7A6 and SLC3A1
   Evidence: PMID 14770309, 14770310
   MetaNetX MNXR105930 Closed in the default model.

743. MAR05868
   arginine [cytosol] + cysteine [extracellular] + Na+ [extracellular] → arginine [extracellular] + cysteine [cytosol] + Na+ [cytosol]
   Genes: SLC7A6
   Evidence: PMID 14770309, 14770310
   MetaNetX MNXR105864 Closed in the default model.

744. MAR05935
   arginine [extracellular] + valine [cytosol] → arginine [cytosol] + valine [extracellular]
   Genes: SLC7A9 and SLC7A6 and SLC3A1
   Evidence: PMID 14770309, 14770310
   MetaNetX MNXR105931 Closed in the default model.

745. MAR05873
   arginine [cytosol] + leucine [extracellular] + Na+ [extracellular] → arginine [extracellular] + leucine [cytosol] + Na+ [cytosol]
   Genes: SLC7A6 or SLC7A7 or SLC3A2
   Evidence: PMID 14770309, 14770310
   MetaNetX MNXR105869 Closed in the default model.

746. MAR05936
   arginine [extracellular] + threonine [cytosol] → arginine [cytosol] + threonine [extracellular]
   Genes: SLC7A9 and SLC7A6 and SLC3A1
   Evidence: PMID 14770309, 14770310
   MetaNetX MNXR105932 Closed in the default model.

747. MAR05878
   arginine [cytosol] + Na+ [extracellular] + proline [extracellular] → arginine [extracellular] + Na+ [cytosol] + proline [cytosol]
   Genes: SLC7A6
   Evidence: PMID 14770309, 14770310
   MetaNetX MNXR105874 Closed in the default model.

748. MAR05937
   arginine [extracellular] + homoserine [cytosol] → arginine [cytosol] + homoserine [extracellular]
   Genes: SLC7A9 and SLC7A6 and SLC3A1
   Evidence: PMID 14770309, 14770310
   MetaNetX MNXR105933 Closed in the default model.

749. MAR05883
   arginine [cytosol] + asparagine [extracellular] + Na+ [extracellular] → arginine [extracellular] + asparagine [cytosol] + Na+ [cytosol]
   Genes: SLC7A6
   Evidence: PMID 14770309, 14770310
   MetaNetX MNXR105879 Closed in the default model.

750. MAR05938
   arginine [extracellular] + isoleucine [cytosol] → arginine [cytosol] + isoleucine [extracellular]
   Genes: SLC7A9 and SLC7A6 and SLC3A1
   Evidence: PMID 14770309, 14770310
   MetaNetX MNXR105934 Closed in the default model.

751. MAR05888
   arginine [cytosol] + Na+ [extracellular] + valine [extracellular] → arginine [extracellular] + Na+ [cytosol] + valine [cytosol]
   Genes: SLC7A6
   Evidence: PMID 14770309, 14770310
   MetaNetX MNXR105884 Closed in the default model.

752. MAR08629
   arginine [extracellular] + Na+ [extracellular] → arginine [cytosol] + Na+ [cytosol]
   Genes: SLC6A14
   MetaNetX MNXR95955

753. MAR05893
   arginine [cytosol] + Na+ [extracellular] + threonine [extracellular] → arginine [extracellular] + Na+ [cytosol] + threonine [cytosol]
   Genes: SLC7A6
   Evidence: PMID 14770309, 14770310
   MetaNetX MNXR105889 Closed in the default model.

754. MAR09592
   arginine [extracellular] + chloride [extracellular] + 2 Na+ [extracellular] → arginine [cytosol] + chloride [cytosol] + 2 Na+ [cytosol]
   Genes: SLC6A9 or SLC6A14 Closed in the default model.

755. MAR05898
   arginine [cytosol] + homoserine [extracellular] + Na+ [extracellular] → arginine [extracellular] + homoserine [cytosol] + Na+ [cytosol]
   Genes: SLC7A6
   Evidence: PMID 14770309, 14770310
   MetaNetX MNXR105894 Closed in the default model.

756. Arginine Transport by B0At3 (MAR09871)
   arginine [extracellular] + chloride [extracellular] + Na+ [extracellular] → arginine [cytosol] + chloride [cytosol] + Na+ [cytosol]
   Genes: CLTRN and SLC6A18

757. MAR05903
   arginine [cytosol] + isoleucine [extracellular] + Na+ [extracellular] → arginine [extracellular] + isoleucine [cytosol] + Na+ [cytosol]
   Genes: SLC7A6
   Evidence: PMID 14770309, 14770310
   MetaNetX MNXR105899 Closed in the default model.

758. Putrescine Export via Putrescine/Arginine Exchanger (MAR11804), EC 3.6.3.44
   arginine [extracellular] + putrescine [cytosol] → arginine [cytosol] + putrescine [extracellular]
   Genes: SLC7A7 and SLC3A2

759. MAR06299
   arginine [cytosol] + lysine [mitochondria] + H+ [inner mitochondria] → arginine [mitochondria] + H+ [mitochondria] + lysine [cytosol]
   Genes: SLC25A2
   Evidence: PMID 14598172
   MetaNetX MNXR106275 Closed in the default model.

760. MAR06300
   arginine [mitochondria] + lysine [cytosol] + H+ [inner mitochondria] → arginine [cytosol] + H+ [mitochondria] + lysine [mitochondria]
   Genes: SLC25A2
   Evidence: PMID 14598172
   MetaNetX MNXR106279 Closed in the default model.

761. MAR06308
   arginine [cytosol] + ornithine [mitochondria] + H+ [inner mitochondria] → arginine [mitochondria] + H+ [mitochondria] + ornithine [cytosol]
   Genes: SLC25A15 or SLC25A2
   Evidence: PMID 14598172
   MetaNetX MNXR106283 Closed in the default model.

762. MAR06307
   arginine [mitochondria] + ornithine [cytosol] + H+ [inner mitochondria] → arginine [cytosol] + H+ [mitochondria] + ornithine [mitochondria]
   Genes: SLC25A15 or SLC25A2
   Evidence: PMID 14598172
   MetaNetX MNXR106280 Closed in the default model.

763. MAR06310
   arginine [cytosol] + histidine [mitochondria] + H+ [inner mitochondria] → arginine [mitochondria] + H+ [mitochondria] + histidine [cytosol]
   Genes: SLC25A2
   Evidence: PMID 14598172
   MetaNetX MNXR106286 Closed in the default model.

764. MAR06309
   arginine [mitochondria] + H+ [cytosol] + histidine [cytosol] → arginine [cytosol] + H+ [mitochondria] + histidine [mitochondria]
   Genes: SLC25A2
   Evidence: PMID 14598172
   MetaNetX MNXR100651 Closed in the default model.

765. MAR06312
   arginine [cytosol] + citrulline [mitochondria] + H+ [inner mitochondria] → arginine [mitochondria] + citrulline [cytosol] + H+ [mitochondria]
   Genes: SLC25A2
   Evidence: PMID 14598172
   MetaNetX MNXR106290 Closed in the default model.

766. MAR06311
   arginine [mitochondria] + citrulline [cytosol] + H+ [cytosol] → arginine [cytosol] + citrulline [mitochondria] + H+ [mitochondria]
   Genes: SLC25A2
   Evidence: PMID 14598172
   MetaNetX MNXR106281 Closed in the default model.

767. MAR06323
   arginine [cytosol] + H+ [inner mitochondria] → arginine [mitochondria] + H+ [mitochondria]
   Genes: SLC25A15 or SLC25A2
   Evidence: PMID 14598172, 18406340
   MetaNetX MNXR95954 Closed in the default model.

768. MAR06324
   arginine [mitochondria] + H+ [cytosol] → arginine [cytosol] + H+ [mitochondria]
   Genes: SLC25A15 or SLC25A2
   Evidence: PMID 14598172, 8132483
   MetaNetX MNXR95954 Closed in the default model.

769. Arginine Mitochondrial Transport via Ornithine Carrier (MAR00079), EC 4.3.2.1
   arginine [cytosol] + H+ [mitochondria] → arginine [mitochondria] + H+ [cytosol]
   Genes: SLC25A15 or SLC25A2
   Evidence: PMID 14598172
   MetaNetX MNXR95954 Closed in the default model.

770. Transport of Glutamine by Y+Lat1 Or Y+Lat2 with Symporter of H (MAR06897)
   arginine [cytosol] + glutamine [extracellular] + H+ [extracellular] → arginine [extracellular] + glutamine [cytosol] + H+ [cytosol]
   Genes: (SLC7A6 and SLC3A2) or (SLC7A7 and SLC3A2)
   Evidence: PMID 11546643, 18195088
   MetaNetX MNXR100264

771. Transport by Y+Lat-2 into Extracellular Space (MAR11810)
   arginine [extracellular] + N1-acetylspermidine [cytosol] → arginine [cytosol] + N1-acetylspermidine [extracellular]
   Genes: SLC7A6 and SLC3A2
   Evidence: PMID 18660501

772. Transport of L-Histidine by Y+Lat1 Or Y+Lat2 Transporters (MAR07102)
   arginine [cytosol] + histidine [extracellular] + Na+ [extracellular] → arginine [extracellular] + histidine [cytosol] + Na+ [cytosol]
   Genes: (SLC7A6 and SLC3A2) or (SLC7A7 and SLC3A2)
   Evidence: PMID 11546643, 18195088
   MetaNetX MNXR100650

773. MAR05070
   histidine [cytosol] → histidine [extracellular]
   Genes: (SLC7A8 and SLC3A2) or SLC7A2 or SLC7A5 or SLC36A1 or SLC7A1 or SLC43A1 or SLC7A7 or SLC7A3 or SLC43A2
   Evidence: PMID 14770310, 11004451, 15465786, 16082501, 17466261, 7718542, 10049700, 10072483, 10391915, 10574970, 11311135, 11389679, 11557028, 11564694, 11742812, 11827462, 12117417, 12824232, 14574404, 7690540, 9751058, 9759917, 12883891, 16288981, 1904693, 4424190, 6432599, 9868191
   MetaNetX MNXR100649 Closed in the default model.

774. MAR05333
   histidine [extracellular] + Na+ [extracellular] → histidine [cytosol] + Na+ [cytosol]
   Genes: SLC38A2 or SLC38A4 or SLC6A14
   Evidence: PMID 10823827, 12845534
   MetaNetX MNXR100646 Closed in the default model.

775. MAR05580
   histidine [cytosol] + lysine [extracellular] → histidine [extracellular] + lysine [cytosol]
   Genes: SLC7A6 or SLC7A5
   Evidence: PMID 14770309, 14770310
   MetaNetX MNXR105608 Closed in the default model.

776. MAR05335
   H+ [cytosol] + histidine [extracellular] + 2 Na+ [extracellular] → H+ [extracellular] + histidine [cytosol] + 2 Na+ [cytosol]
   Genes: SLC38A3
   MetaNetX MNXR100648 Closed in the default model.

777. MAR05585
   histidine [cytosol] + ornithine [extracellular] → histidine [extracellular] + ornithine [cytosol]
   Genes: SLC7A6 or SLC7A5
   Evidence: PMID 14770309, 14770310
   MetaNetX MNXR105612 Closed in the default model.

778. MAR05586
   citrulline [cytosol] + histidine [extracellular] → citrulline [extracellular] + histidine [cytosol]
   Genes: SLC7A6 or SLC7A5
   Evidence: PMID 14770309, 14770310
   MetaNetX MNXR105613 Closed in the default model.

779. MAR04995
   citrulline [extracellular] + H+ [extracellular] + ornithine [cytosol] → citrulline [cytosol] + H+ [cytosol] + ornithine [extracellular]
   Evidence: PMID 14770309, 14770310
   MetaNetX MNXR105405 Closed in the default model.

780. MAR04849
   citrulline [cytosol] → citrulline [extracellular]
   Genes: SLC7A2
   Evidence: PMID 14770310, 11004451, 15465786, 16082501, 17466261, 7718542, 10049700, 10072483, 10391915, 10574970, 11311135, 11389679, 11557028, 11564694, 11742812, 11827462, 12117417, 12824232, 14574404, 7690540, 9751058, 9759917, 12883891, 16288981, 1904693, 4424190, 6432599, 9868191
   MetaNetX MNXR96735 Closed in the default model.

781. MAR05971
   citrulline [extracellular] + glycine [cytosol] → citrulline [cytosol] + glycine [extracellular]
   Genes: SLC7A9 and SLC7A6 and SLC3A1
   Evidence: PMID 14770309, 14770310
   MetaNetX MNXR105965 Closed in the default model.

782. MAR05581
   citrulline [cytosol] + lysine [extracellular] → citrulline [extracellular] + lysine [cytosol]
   Genes: SLC7A6 or SLC7A5
   Evidence: PMID 14770309, 14770310
   MetaNetX MNXR105609 Closed in the default model.

783. MAR05973
   citrulline [extracellular] + glutamine [cytosol] → citrulline [cytosol] + glutamine [extracellular]
   Genes: SLC7A9 and SLC7A6 and SLC3A1
   Evidence: PMID 14770309, 14770310
   MetaNetX MNXR105967 Closed in the default model.

784. MAR05831
   citrulline [cytosol] + glycine [extracellular] + Na+ [extracellular] → citrulline [extracellular] + glycine [cytosol] + Na+ [cytosol]
   Genes: SLC7A6
   Evidence: PMID 14770309, 14770310
   MetaNetX MNXR105828 Closed in the default model.

785. MAR05974
   citrulline [extracellular] + serine [cytosol] → citrulline [cytosol] + serine [extracellular]
   Genes: SLC7A9 and SLC7A6 and SLC3A1
   Evidence: PMID 14770309, 14770310
   MetaNetX MNXR105968 Closed in the default model.

786. MAR05841
   citrulline [cytosol] + glutamine [extracellular] + Na+ [extracellular] → citrulline [extracellular] + glutamine [cytosol] + Na+ [cytosol]
   Genes: SLC7A6
   Evidence: PMID 14770309, 14770310
   MetaNetX MNXR105838 Closed in the default model.

787. MAR05975
   citrulline [extracellular] + methionine [cytosol] → citrulline [cytosol] + methionine [extracellular]
   Genes: SLC7A9 and SLC7A6 and SLC3A1
   Evidence: PMID 14770309, 14770310
   MetaNetX MNXR105969 Closed in the default model.

788. MAR05846
   citrulline [cytosol] + Na+ [extracellular] + serine [extracellular] → citrulline [extracellular] + Na+ [cytosol] + serine [cytosol]
   Genes: SLC7A6
   Evidence: PMID 14770309, 14770310
   MetaNetX MNXR105842 Closed in the default model.

789. MAR05976
   citrulline [extracellular] + tryptophan [cytosol] → citrulline [cytosol] + tryptophan [extracellular]
   Genes: SLC7A9 and SLC7A6 and SLC3A1
   Evidence: PMID 14770309, 14770310
   MetaNetX MNXR105970 Closed in the default model.

790. MAR05851
   citrulline [cytosol] + methionine [extracellular] + Na+ [extracellular] → citrulline [extracellular] + methionine [cytosol] + Na+ [cytosol]
   Genes: SLC7A6
   Evidence: PMID 14770309, 14770310
   MetaNetX MNXR105847 Closed in the default model.

791. MAR05977
   citrulline [extracellular] + phenylalanine [cytosol] → citrulline [cytosol] + phenylalanine [extracellular]
   Genes: SLC7A9 and SLC7A6 and SLC3A1
   Evidence: PMID 14770309, 14770310
   MetaNetX MNXR105971 Closed in the default model.

792. MAR05856
   citrulline [cytosol] + Na+ [extracellular] + tryptophan [extracellular] → citrulline [extracellular] + Na+ [cytosol] + tryptophan [cytosol]
   Genes: SLC7A6
   Evidence: PMID 14770309, 14770310
   MetaNetX MNXR105852 Closed in the default model.

793. MAR05978
   citrulline [extracellular] + tyrosine [cytosol] → citrulline [cytosol] + tyrosine [extracellular]
   Genes: SLC7A9 and SLC7A6 and SLC3A1
   Evidence: PMID 14770309, 14770310
   MetaNetX MNXR105972 Closed in the default model.

794. MAR05861
   citrulline [cytosol] + Na+ [extracellular] + phenylalanine [extracellular] → citrulline [extracellular] + Na+ [cytosol] + phenylalanine [cytosol]
   Genes: SLC7A6
   Evidence: PMID 14770309, 14770310
   MetaNetX MNXR105857

795. MAR05979
   citrulline [extracellular] + cysteine [cytosol] → citrulline [cytosol] + cysteine [extracellular]
   Genes: SLC7A9 and SLC7A6 and SLC3A1
   Evidence: PMID 14770309, 14770310
   MetaNetX MNXR105973 Closed in the default model.

796. MAR05866
   citrulline [cytosol] + Na+ [extracellular] + tyrosine [extracellular] → citrulline [extracellular] + Na+ [cytosol] + tyrosine [cytosol]
   Genes: SLC7A6
   Evidence: PMID 14770309, 14770310
   MetaNetX MNXR105862 Closed in the default model.

797. MAR05980
   citrulline [extracellular] + leucine [cytosol] → citrulline [cytosol] + leucine [extracellular]
   Genes: SLC7A9 and SLC7A6 and SLC3A1
   Evidence: PMID 14770309, 14770310
   MetaNetX MNXR105974 Closed in the default model.

798. MAR05871
   citrulline [cytosol] + cysteine [extracellular] + Na+ [extracellular] → citrulline [extracellular] + cysteine [cytosol] + Na+ [cytosol]
   Genes: SLC7A6
   Evidence: PMID 14770309, 14770310
   MetaNetX MNXR105867 Closed in the default model.

799. MAR05981
   citrulline [extracellular] + proline [cytosol] → citrulline [cytosol] + proline [extracellular]
   Genes: SLC7A9 and SLC7A6 and SLC3A1
   Evidence: PMID 14770309, 14770310
   MetaNetX MNXR105975 Closed in the default model.

800. MAR05876
   citrulline [cytosol] + leucine [extracellular] + Na+ [extracellular] → citrulline [extracellular] + leucine [cytosol] + Na+ [cytosol]
   Genes: SLC7A6
   Evidence: PMID 14770309, 14770310
   MetaNetX MNXR105872 Closed in the default model.

801. MAR05982
   asparagine [cytosol] + citrulline [extracellular] → asparagine [extracellular] + citrulline [cytosol]
   Genes: SLC7A9 and SLC7A6 and SLC3A1
   Evidence: PMID 14770309, 14770310
   MetaNetX MNXR105976 Closed in the default model.

802. MAR05088
   asparagine [extracellular] → asparagine [cytosol]
   Genes: (SLC7A8 and SLC3A2) or SLC7A2 or SLC7A5 or SLC36A1 or SLC7A1 or SLC43A1 or SLC7A7 or SLC7A3 or SLC43A2
   Evidence: PMID 12930836, 16288981, 911815, 10049700, 10574970, 11389679, 11557028, 11564694, 12824232, 14574404
   MetaNetX MNXR96069 Closed in the default model.

803. MAR05468
   asparagine [cytosol] + glycine [extracellular] ⇌ asparagine [extracellular] + glycine [cytosol]
   Genes: SLC7A5
   Evidence: PMID 14770309, 14770310
   MetaNetX MNXR105512

804. MAR05311
   asparagine [extracellular] + Na+ [extracellular] → asparagine [cytosol] + Na+ [cytosol]
   Genes: SLC6A15 or SLC38A1 or SLC38A2 or SLC38A4 or SLC6A14
   Evidence: PMID 12845534, 10823827, 11452978, 15632147
   MetaNetX MNXR96057 Closed in the default model.

805. MAR05495
   asparagine [cytosol] + glutamine [extracellular] ⇌ asparagine [extracellular] + glutamine [cytosol]
   Genes: SLC7A5
   Evidence: PMID 14770309, 14770310
   MetaNetX MNXR105535

806. MAR05313
   asparagine [extracellular] + H+ [cytosol] + 2 Na+ [extracellular] → asparagine [cytosol] + H+ [extracellular] + 2 Na+ [cytosol]
   Genes: SLC38A5 or SLC38A3
   MetaNetX MNXR96068 Closed in the default model.

807. MAR05507
   asparagine [cytosol] + serine [extracellular] ⇌ asparagine [extracellular] + serine [cytosol]
   Genes: SLC7A5
   Evidence: PMID 14770309, 14770310
   MetaNetX MNXR105546

808. MAR05518
   asparagine [cytosol] + methionine [extracellular] ⇌ asparagine [extracellular] + methionine [cytosol]
   Genes: SLC7A5
   Evidence: PMID 14770309, 14770310
   MetaNetX MNXR105556

809. MAR05545
   asparagine [cytosol] + tyrosine [extracellular] ⇌ asparagine [extracellular] + tyrosine [cytosol]
   Genes: SLC7A5
   Evidence: PMID 14770309, 14770310
   MetaNetX MNXR105576

810. MAR05552
   asparagine [cytosol] + cysteine [extracellular] ⇌ asparagine [extracellular] + cysteine [cytosol]
   Genes: SLC7A5
   Evidence: PMID 14770309, 14770310
   MetaNetX MNXR105583

811. MAR05558
   asparagine [cytosol] + leucine [extracellular] ⇌ asparagine [extracellular] + leucine [cytosol]
   Genes: SLC7A5
   Evidence: PMID 14770309, 14770310
   MetaNetX MNXR105589

812. MAR05563
   asparagine [cytosol] + proline [extracellular] ⇌ asparagine [extracellular] + proline [cytosol]
   Genes: SLC7A5
   Evidence: PMID 14770309, 14770310
   MetaNetX MNXR105592

813. MAR05568
   asparagine [cytosol] + valine [extracellular] ⇌ asparagine [extracellular] + valine [cytosol]
   Genes: SLC7A5
   Evidence: PMID 14770309, 14770310
   MetaNetX MNXR105597

814. MAR05569
   asparagine [cytosol] + threonine [extracellular] ⇌ asparagine [extracellular] + threonine [cytosol]
   Genes: SLC7A5
   Evidence: PMID 14770309, 14770310
   MetaNetX MNXR105598

815. MAR05570
   asparagine [cytosol] + homoserine [extracellular] ⇌ asparagine [extracellular] + homoserine [cytosol]
   Genes: SLC7A5
   Evidence: PMID 14770309, 14770310
   MetaNetX MNXR105599

816. MAR05571
   asparagine [cytosol] + isoleucine [extracellular] ⇌ asparagine [extracellular] + isoleucine [cytosol]
   Genes: SLC7A5
   Evidence: PMID 14770309, 14770310
   MetaNetX MNXR105600

817. MAR05752
   asparagine [extracellular] + glycine [cytosol] + Na+ [extracellular] → asparagine [cytosol] + glycine [extracellular] + Na+ [cytosol]
   Genes: SLC7A6
   Evidence: PMID 14770309, 14770310
   MetaNetX MNXR105759 Closed in the default model.

818. MAR05528
   asparagine [cytosol] + tryptophan [extracellular] → asparagine [extracellular] + tryptophan [cytosol]
   Genes: SLC7A5 or ABCA1
   Evidence: PMID 14770309, 14770310
   MetaNetX MNXR105566 Closed in the default model.

819. MAR05754
   asparagine [extracellular] + glutamine [cytosol] + Na+ [extracellular] → asparagine [cytosol] + glutamine [extracellular] + Na+ [cytosol]
   Genes: SLC7A6 or SLC1A5
   Evidence: PMID 14770309, 14770310
   MetaNetX MNXR96055 Closed in the default model.

820. MAR05537
   asparagine [cytosol] + phenylalanine [extracellular] → asparagine [extracellular] + phenylalanine [cytosol]
   Genes: SLC7A5 or ABCA1
   Evidence: PMID 14770309, 14770310
   MetaNetX MNXR96058 Closed in the default model.

821. MAR05755
   asparagine [extracellular] + Na+ [extracellular] + serine [cytosol] → asparagine [cytosol] + Na+ [cytosol] + serine [extracellular]
   Genes: SLC7A6 or SLC1A5
   Evidence: PMID 14770309, 14770310
   MetaNetX MNXR96061 Closed in the default model.

822. MAR05597
   asparagine [cytosol] + glycine [extracellular] + Na+ [extracellular] → asparagine [extracellular] + glycine [cytosol] + Na+ [cytosol]
   Genes: SLC7A6 or SLC7A5
   Evidence: PMID 14770309, 14770310
   MetaNetX MNXR105624 Closed in the default model.

823. MAR05756
   asparagine [extracellular] + methionine [cytosol] + Na+ [extracellular] → asparagine [cytosol] + methionine [extracellular] + Na+ [cytosol]
   Genes: SLC7A6
   Evidence: PMID 14770309, 14770310
   MetaNetX MNXR105760 Closed in the default model.

824. MAR05627
   asparagine [cytosol] + glutamine [extracellular] + Na+ [extracellular] → asparagine [extracellular] + glutamine [cytosol] + Na+ [cytosol]
   Genes: SLC7A6 or SLC1A5
   Evidence: PMID 14770309, 14770310
   MetaNetX MNXR100247 Closed in the default model.

825. MAR05757
   asparagine [extracellular] + Na+ [extracellular] + tryptophan [cytosol] → asparagine [cytosol] + Na+ [cytosol] + tryptophan [extracellular]
   Genes: SLC7A6
   Evidence: PMID 14770309, 14770310
   MetaNetX MNXR105761 Closed in the default model.

826. MAR05642
   asparagine [cytosol] + Na+ [extracellular] + serine [extracellular] → asparagine [extracellular] + Na+ [cytosol] + serine [cytosol]
   Genes: SLC7A6 or SLC1A5
   Evidence: PMID 14770309, 14770310
   MetaNetX MNXR104331 Closed in the default model.

827. MAR05758
   asparagine [extracellular] + Na+ [extracellular] + phenylalanine [cytosol] → asparagine [cytosol] + Na+ [cytosol] + phenylalanine [extracellular]
   Genes: SLC7A6
   Evidence: PMID 14770309, 14770310
   MetaNetX MNXR105762 Closed in the default model.

828. MAR05657
   asparagine [cytosol] + methionine [extracellular] + Na+ [extracellular] → asparagine [extracellular] + methionine [cytosol] + Na+ [cytosol]
   Genes: SLC7A6 or SLC7A5
   Evidence: PMID 14770309, 14770310
   MetaNetX MNXR105669 Closed in the default model.

829. MAR05759
   asparagine [extracellular] + Na+ [extracellular] + tyrosine [cytosol] → asparagine [cytosol] + Na+ [cytosol] + tyrosine [extracellular]
   Genes: SLC7A6
   Evidence: PMID 14770309, 14770310
   MetaNetX MNXR105763 Closed in the default model.

830. MAR05672
   asparagine [cytosol] + Na+ [extracellular] + tryptophan [extracellular] → asparagine [extracellular] + Na+ [cytosol] + tryptophan [cytosol]
   Genes: SLC7A6 or SLC7A5
   Evidence: PMID 14770309, 14770310
   MetaNetX MNXR105684 Closed in the default model.

831. MAR05760
   asparagine [extracellular] + cysteine [cytosol] + Na+ [extracellular] → asparagine [cytosol] + cysteine [extracellular] + Na+ [cytosol]
   Genes: SLC7A6 or SLC1A5
   Evidence: PMID 14770309, 14770310
   MetaNetX MNXR96054 Closed in the default model.

832. MAR05687
   asparagine [cytosol] + Na+ [extracellular] + phenylalanine [extracellular] → asparagine [extracellular] + Na+ [cytosol] + phenylalanine [cytosol]
   Genes: SLC7A6
   Evidence: PMID 14770309, 14770310
   MetaNetX MNXR105699 Closed in the default model.

833. MAR05761
   asparagine [extracellular] + leucine [cytosol] + Na+ [extracellular] → asparagine [cytosol] + leucine [extracellular] + Na+ [cytosol]
   Genes: SLC7A6
   Evidence: PMID 14770309, 14770310
   MetaNetX MNXR105764 Closed in the default model.

834. MAR05702
   asparagine [cytosol] + Na+ [extracellular] + tyrosine [extracellular] → asparagine [extracellular] + Na+ [cytosol] + tyrosine [cytosol]
   Genes: SLC7A6
   Evidence: PMID 14770309, 14770310
   MetaNetX MNXR105714 Closed in the default model.

835. MAR05762
   asparagine [extracellular] + Na+ [extracellular] + proline [cytosol] → asparagine [cytosol] + Na+ [cytosol] + proline [extracellular]
   Genes: SLC7A6
   Evidence: PMID 14770309, 14770310
   MetaNetX MNXR105765 Closed in the default model.

836. MAR05717
   asparagine [cytosol] + cysteine [extracellular] + Na+ [extracellular] → asparagine [extracellular] + cysteine [cytosol] + Na+ [cytosol]
   Genes: SLC7A6 or SLC1A5 or SLC1A4
   Evidence: PMID 14770309, 14770310
   MetaNetX MNXR96989 Closed in the default model.

837. MAR05763
   asparagine [extracellular] + Na+ [extracellular] + valine [cytosol] → asparagine [cytosol] + Na+ [cytosol] + valine [extracellular]
   Genes: SLC7A6
   Evidence: PMID 14770309, 14770310
   MetaNetX MNXR105766 Closed in the default model.

838. MAR05732
   asparagine [cytosol] + leucine [extracellular] + Na+ [extracellular] → asparagine [extracellular] + leucine [cytosol] + Na+ [cytosol]
   Genes: SLC7A6
   Evidence: PMID 14770309, 14770310
   MetaNetX MNXR105739 Closed in the default model.

839. MAR05764
   asparagine [extracellular] + Na+ [extracellular] + threonine [cytosol] → asparagine [cytosol] + Na+ [cytosol] + threonine [extracellular]
   Genes: SLC7A6 or SLC1A5
   Evidence: PMID 14770309, 14770310
   MetaNetX MNXR96062 Closed in the default model.

840. MAR05747
   asparagine [cytosol] + Na+ [extracellular] + proline [extracellular] → asparagine [extracellular] + Na+ [cytosol] + proline [cytosol]
   Genes: SLC7A6
   Evidence: PMID 14770309, 14770310
   MetaNetX MNXR105754 Closed in the default model.

841. MAR05765
   asparagine [extracellular] + homoserine [cytosol] + Na+ [extracellular] → asparagine [cytosol] + homoserine [extracellular] + Na+ [cytosol]
   Genes: SLC7A6
   Evidence: PMID 14770309, 14770310
   MetaNetX MNXR105767 Closed in the default model.

842. MAR05778
   asparagine [cytosol] + Na+ [extracellular] + valine [extracellular] → asparagine [extracellular] + Na+ [cytosol] + valine [cytosol]
   Genes: SLC7A6
   Evidence: PMID 14770309, 14770310
   MetaNetX MNXR105780 Closed in the default model.

843. MAR05766
   asparagine [extracellular] + isoleucine [cytosol] + Na+ [extracellular] → asparagine [cytosol] + isoleucine [extracellular] + Na+ [cytosol]
   Genes: SLC7A6
   Evidence: PMID 14770309, 14770310
   MetaNetX MNXR105768 Closed in the default model.

844. MAR05793
   asparagine [cytosol] + Na+ [extracellular] + threonine [extracellular] → asparagine [extracellular] + Na+ [cytosol] + threonine [cytosol]
   Genes: SLC7A6 or SLC1A5
   Evidence: PMID 14770309, 14770310
   MetaNetX MNXR104836 Closed in the default model.

845. MAR05882
   asparagine [extracellular] + lysine [cytosol] + Na+ [extracellular] → asparagine [cytosol] + lysine [extracellular] + Na+ [cytosol]
   Genes: SLC7A6
   Evidence: PMID 14770309, 14770310
   MetaNetX MNXR105878 Closed in the default model.

846. MAR05808
   asparagine [cytosol] + homoserine [extracellular] + Na+ [extracellular] → asparagine [extracellular] + homoserine [cytosol] + Na+ [cytosol]
   Genes: SLC7A6
   Evidence: PMID 14770309, 14770310
   MetaNetX MNXR105805 Closed in the default model.

847. MAR05884
   asparagine [extracellular] + Na+ [extracellular] + ornithine [cytosol] → asparagine [cytosol] + Na+ [cytosol] + ornithine [extracellular]
   Genes: SLC7A6
   Evidence: PMID 14770309, 14770310
   MetaNetX MNXR105880 Closed in the default model.

848. MAR05823
   asparagine [cytosol] + isoleucine [extracellular] + Na+ [extracellular] → asparagine [extracellular] + isoleucine [cytosol] + Na+ [cytosol]
   Genes: SLC7A6
   Evidence: PMID 14770309, 14770310
   MetaNetX MNXR105820 Closed in the default model.

849. MAR05885
   asparagine [extracellular] + histidine [cytosol] + Na+ [extracellular] → asparagine [cytosol] + histidine [extracellular] + Na+ [cytosol]
   Genes: SLC7A6
   Evidence: PMID 14770309, 14770310
   MetaNetX MNXR105881 Closed in the default model.

850. MAR05918
   asparagine [cytosol] + lysine [extracellular] → asparagine [extracellular] + lysine [cytosol]
   Genes: SLC7A9 and SLC7A6 and SLC3A1
   Evidence: PMID 14770309, 14770310
   MetaNetX MNXR105914 Closed in the default model.

851. MAR05886
   asparagine [extracellular] + citrulline [cytosol] + Na+ [extracellular] → asparagine [cytosol] + citrulline [extracellular] + Na+ [cytosol]
   Genes: SLC7A6
   Evidence: PMID 14770309, 14770310
   MetaNetX MNXR105882 Closed in the default model.

852. MAR05950
   asparagine [cytosol] + ornithine [extracellular] → asparagine [extracellular] + ornithine [cytosol]
   Genes: SLC7A9 and SLC7A6 and SLC3A1
   Evidence: PMID 14770309, 14770310
   MetaNetX MNXR105944 Closed in the default model.

853. MAR06382
   asparagine [extracellular] + H+ [cytosol] + Na+ [extracellular] → asparagine [cytosol] + H+ [extracellular] + Na+ [cytosol]
   Genes: SLC38A5 or SLC38A1 or SLC38A2 or SLC38A4 or SLC6A14
   Evidence: PMID 12845534
   MetaNetX MNXR96057 Closed in the default model.

854. MAR05966
   asparagine [cytosol] + histidine [extracellular] → asparagine [extracellular] + histidine [cytosol]
   Genes: SLC7A9 and SLC7A6 and SLC3A1
   Evidence: PMID 14770309, 14770310
   MetaNetX MNXR105960 Closed in the default model.

855. Transport of L-Asparagine by Atb0 Transporter (MAR06865)
   asparagine [extracellular] + chloride [extracellular] + 2 Na+ [extracellular] → asparagine [cytosol] + chloride [cytosol] + 2 Na+ [cytosol]
   Genes: SLC6A14
   Evidence: PMID 18195088
   MetaNetX MNXR96053 Closed in the default model.

856. MAR05096
   asparagine [cytosol] → asparagine [mitochondria]
   Evidence: PMID 11452978
   MetaNetX MNXR96069 Closed in the default model.

857. Asparagine Transport by B0At3 (MAR09872)
   asparagine [extracellular] + chloride [extracellular] + Na+ [extracellular] → asparagine [cytosol] + chloride [cytosol] + Na+ [cytosol]
   Genes: CLTRN and SLC6A18 Closed in the default model.

858. MAR05830
   glycine [extracellular] + histidine [cytosol] + Na+ [extracellular] → glycine [cytosol] + histidine [extracellular] + Na+ [cytosol]
   Genes: SLC7A6
   Evidence: PMID 14770309, 14770310
   MetaNetX MNXR105827 Closed in the default model.

859. MAR05459
   glutamine [cytosol] + glycine [extracellular] ⇌ glutamine [extracellular] + glycine [cytosol]
   Genes: SLC7A5
   Evidence: PMID 14770309, 14770310
   MetaNetX MNXR105505

860. MAR05308
   glutamine [extracellular] + Na+ [extracellular] → glutamine [cytosol] + Na+ [cytosol]
   Genes: SLC6A15 or SLC1A5 or SLC38A1 or SLC38A2 or SLC38A4 or SLC6A19 or SLC6A14
   Evidence: PMID 12845534, 10823827, 11452978, 15632147
   MetaNetX MNXR100261 Closed in the default model.

861. MAR05078
   glutamine [cytosol] → glutamine [extracellular]
   Genes: (SLC7A8 and SLC3A2) or SLC7A2 or SLC7A5 or SLC36A1 or SLC7A1 or SLC43A1 or SLC7A7 or SLC7A3 or SLC43A2
   Evidence: PMID 12930836, 16288981, 911815, 10049700, 10574970, 11389679, 11557028, 11564694, 12824232, 14574404
   MetaNetX MNXR100259 Closed in the default model.

862. MAR05310
   glutamine [extracellular] + H+ [cytosol] + 2 Na+ [extracellular] → glutamine [cytosol] + H+ [extracellular] + 2 Na+ [cytosol]
   Genes: SLC38A5 or SLC38A3
   MetaNetX MNXR100263 Closed in the default model.

863. MAR05487
   glutamine [cytosol] + serine [extracellular] ⇌ glutamine [extracellular] + serine [cytosol]
   Genes: SLC7A5 or SLC7A10 or SLC3A2
   Evidence: PMID 14770309, 14770310
   MetaNetX MNXR104341

864. MAR05488
   glutamine [cytosol] + methionine [extracellular] ⇌ glutamine [extracellular] + methionine [cytosol]
   Genes: SLC7A5
   Evidence: PMID 14770309, 14770310
   MetaNetX MNXR105529

865. MAR05489
   glutamine [cytosol] + tryptophan [extracellular] ⇌ glutamine [extracellular] + tryptophan [cytosol]
   Genes: SLC7A5
   Evidence: PMID 14770309, 14770310
   MetaNetX MNXR105530

866. MAR05490
   glutamine [cytosol] + phenylalanine [extracellular] ⇌ glutamine [extracellular] + phenylalanine [cytosol]
   Genes: SLC7A5
   Evidence: PMID 14770309, 14770310
   MetaNetX MNXR105531

867. MAR05491
   glutamine [cytosol] + tyrosine [extracellular] ⇌ glutamine [extracellular] + tyrosine [cytosol]
   Genes: SLC7A5
   Evidence: PMID 14770309, 14770310
   MetaNetX MNXR105532

868. MAR05492
   cysteine [cytosol] + glutamine [extracellular] ⇌ cysteine [extracellular] + glutamine [cytosol]
   Genes: (SLC7A10 and SLC3A2) or (SLC7A5 and SLC3A2)
   Evidence: PMID 14770309, 14770310
   MetaNetX MNXR97000

869. MAR05084
   cysteine [extracellular] → cysteine [cytosol]
   Genes: (SLC7A8 and SLC3A2) or SLC7A2 or SLC7A5 or SLC36A1 or SLC7A10 or SLC7A1 or SLC43A1 or SLC7A7 or SLC7A3 or SLC43A2
   Evidence: PMID 12930836, 16288981, 911815, 10049700, 10574970, 11389679, 11557028, 11564694, 12824232, 14574404
   MetaNetX MNXR97029 Closed in the default model.

870. MAR05465
   cysteine [cytosol] + glycine [extracellular] ⇌ cysteine [extracellular] + glycine [cytosol]
   Genes: (SLC7A8 and SLC3A2) or SLC7A5
   Evidence: PMID 14770309, 14770310
   MetaNetX MNXR97001

871. MAR05504
   cysteine [cytosol] + serine [extracellular] ⇌ cysteine [extracellular] + serine [cytosol]
   Genes: SLC7A5
   Evidence: PMID 14770309, 14770310
   MetaNetX MNXR105543

872. MAR05515
   cysteine [cytosol] + methionine [extracellular] ⇌ cysteine [extracellular] + methionine [cytosol]
   Genes: SLC7A5
   Evidence: PMID 14770309, 14770310
   MetaNetX MNXR105554

873. MAR05525
   cysteine [cytosol] + tryptophan [extracellular] ⇌ cysteine [extracellular] + tryptophan [cytosol]
   Genes: SLC7A5
   Evidence: PMID 14770309, 14770310
   MetaNetX MNXR105563

874. MAR05542
   cysteine [cytosol] + tyrosine [extracellular] ⇌ cysteine [extracellular] + tyrosine [cytosol]
   Genes: SLC7A5
   Evidence: PMID 14770309, 14770310
   MetaNetX MNXR105573

875. MAR05550
   cysteine [extracellular] + leucine [cytosol] → cysteine [cytosol] + leucine [extracellular]
   Genes: SLC7A9 and SLC3A1
   Evidence: PMID 14770309, 14770310
   MetaNetX MNXR105581 Closed in the default model.

876. MAR05534
   cysteine [cytosol] + phenylalanine [extracellular] → cysteine [extracellular] + phenylalanine [cytosol]
   Genes: SLC7A5 or ABCA1
   Evidence: PMID 14770309, 14770310
   MetaNetX MNXR97006 Closed in the default model.

877. MAR05551
   cysteine [cytosol] + proline [extracellular] ⇌ cysteine [extracellular] + proline [cytosol]
   Genes: SLC7A5
   Evidence: PMID 14770309, 14770310
   MetaNetX MNXR105582

878. MAR05553
   cysteine [cytosol] + valine [extracellular] ⇌ cysteine [extracellular] + valine [cytosol]
   Genes: SLC7A5
   Evidence: PMID 14770309, 14770310
   MetaNetX MNXR105584

879. MAR05554
   cysteine [cytosol] + threonine [extracellular] ⇌ cysteine [extracellular] + threonine [cytosol]
   Genes: SLC7A5
   Evidence: PMID 14770309, 14770310
   MetaNetX MNXR105585

880. MAR05555
   cysteine [cytosol] + homoserine [extracellular] ⇌ cysteine [extracellular] + homoserine [cytosol]
   Genes: SLC7A5
   Evidence: PMID 14770309, 14770310
   MetaNetX MNXR105586

881. MAR05556
   cysteine [cytosol] + isoleucine [extracellular] ⇌ cysteine [extracellular] + isoleucine [cytosol]
   Genes: SLC7A5
   Evidence: PMID 14770309, 14770310
   MetaNetX MNXR105587

882. MAR05707
   cysteine [extracellular] + glycine [cytosol] + Na+ [extracellular] → cysteine [cytosol] + glycine [extracellular] + Na+ [cytosol]
   Genes: SLC7A6
   Evidence: PMID 14770309, 14770310
   MetaNetX MNXR105719 Closed in the default model.

883. MAR05594
   cysteine [cytosol] + glycine [extracellular] + Na+ [extracellular] → cysteine [extracellular] + glycine [cytosol] + Na+ [cytosol]
   Genes: SLC7A6 or SLC7A5
   Evidence: PMID 14770309, 14770310
   MetaNetX MNXR105621 Closed in the default model.

884. MAR05709
   cysteine [extracellular] + glutamine [cytosol] + Na+ [extracellular] → cysteine [cytosol] + glutamine [extracellular] + Na+ [cytosol]
   Genes: SLC7A6 or SLC1A5 or SLC1A4
   Evidence: PMID 14770309, 14770310
   MetaNetX MNXR96998 Closed in the default model.

885. MAR05624
   cysteine [cytosol] + glutamine [extracellular] + Na+ [extracellular] → cysteine [extracellular] + glutamine [cytosol] + Na+ [cytosol]
   Genes: SLC7A6 or SLC1A5
   Evidence: PMID 14770309, 14770310
   MetaNetX MNXR100249 Closed in the default model.

886. MAR05710
   cysteine [extracellular] + Na+ [extracellular] + serine [cytosol] → cysteine [cytosol] + Na+ [cytosol] + serine [extracellular]
   Genes: SLC7A6 or SLC1A5 or SLC1A4
   Evidence: PMID 14770309, 14770310
   MetaNetX MNXR97009 Closed in the default model.

887. MAR05639
   cysteine [cytosol] + Na+ [extracellular] + serine [extracellular] → cysteine [extracellular] + Na+ [cytosol] + serine [cytosol]
   Genes: SLC7A6 or SLC1A5 or SLC1A4
   Evidence: PMID 14770309, 14770310
   MetaNetX MNXR104334 Closed in the default model.

888. MAR05711
   cysteine [extracellular] + methionine [cytosol] + Na+ [extracellular] → cysteine [cytosol] + methionine [extracellular] + Na+ [cytosol]
   Genes: SLC7A6
   Evidence: PMID 14770309, 14770310
   MetaNetX MNXR105720 Closed in the default model.